Pathway: Streptomycin biosynthesis - Aureimonas sp. OT7
KEGG pathway aala00521
Organism: Aureimonas sp. OT7 (Prokaryotes > Bacteria > Alphaproteobacteria > Aureimonas)
Genes are placed on KEGG's reference pathway by orthology. The organism may not use every step.
Class: Metabolism > Biosynthesis of other secondary metabolites

[dTDP-L-Rha biosynthesis, Glc-1P => dTDP-L-Rha (module M00793, complete in this genome)]
Step 1: D-Glucose 1-phosphate => dTDP-glucose. dTTP + D-Glucose 1-phosphate <=> Diphosphate + dTDP-glucose (R02328, EC 2.7.7.24). Catalysed by glucose-1-phosphate thymidylyltransferase: rfbA (IGS74_02165).
Step 2: dTDP-glucose => dTDP-4-oxo-6-deoxy-D-glucose. dTDP-glucose <=> dTDP-4-oxo-6-deoxy-D-glucose + H2O (R06513, EC 4.2.1.46). Catalysed by dTDP-glucose 4,6-dehydratase: rfbB (IGS74_02175).
Step 3: dTDP-4-oxo-6-deoxy-D-glucose <=> dTDP-4-dehydro-beta-L-rhamnose (R06514, EC 5.1.3.13). Catalysed by dTDP-4-dehydrorhamnose 3,5-epimerase: rfbC (IGS74_02170).
Step 4: dTDP-4-dehydro-beta-L-rhamnose => dTDP-L-rhamnose. dTDP-L-rhamnose + NADP+ <=> dTDP-4-dehydro-beta-L-rhamnose + NADPH + H+ (R02777, EC 1.1.1.133). Catalysed by dTDP-4-dehydrorhamnose reductase: rfbD (IGS74_02180).

[Further reactions]
- D-Glucose 1-phosphate <=> D-Glucose 6-phosphate (R08639, EC 5.4.2.2). Catalysed by phosphoglucomutase: IGS74_06870.
- 1D-myo-Inositol 3-phosphate => myo-Inositol. 1D-myo-Inositol 3-phosphate + H2O <=> myo-Inositol + Orthophosphate (R01187, EC 3.1.3.25). Catalysed by myo-inositol-1(or 4)-monophosphatase: IGS74_06800, IGS74_08085, IGS74_18675.
- myo-Inositol => 2,4,6/3,5-Pentahydroxycyclohexanone. myo-Inositol + NAD+ <=> 2,4,6/3,5-Pentahydroxycyclohexanone + NADH + H+ (R01183, EC 1.1.1.18). Catalysed by myo-inositol 2-dehydrogenase / D-chiro-inositol 1-dehydrogenase: IGS74_12720.
- D-Glucose => D-Glucose 6-phosphate. ATP + D-Glucose <=> ADP + D-Glucose 6-phosphate (R00299, EC 2.7.1.2). Catalysed by glucokinase: IGS74_19620.

[Modules complete in this genome]
- dTDP-L-Rha biosynthesis, Glc-1P => dTDP-L-Rha (M00793)
